metaCycRxns (SysBioChalmers/RAVEN): vibriobactin biosynthesis
Organism: an organism or community that the file does not name
6 reactions.

1. ATP:2,3-dihydroxybenzoate adenylyltransferase (DHBAMPLIG-RXN), EC 2.7.7.58
   2,3-Dihydroxybenzoate + ATP + H+ => (2,3-Dihydroxybenzoyl)adenylate + PPi

2. RXN-10991
   (2,3-Dihydroxybenzoyl)adenylate + ACP => AMP + 2,3-dihydroxybenzoate-VibB + H+
   Evidence: PMID 11112538

3. RXN-10990
   2,3-dihydroxybenzoate-VibB + Bis(3-aminopropyl)amine => DHB-NSPD + H+ + ACP

4. RXN-10992
   CPD-11949 + DHB-NSPD => DHP-mOx-NS-DHB + 2 H+ + VibF
   Evidence: PMID 11112538

5. RXN-10993
   CPD-11949 + DHP-mOx-NS-DHB => Vibriobactin + VibF
   Evidence: PMID 11112538

6. RXN-10989
   ATP + 2,3-dihydroxybenzoate-VibB + L-Threonine + VibF => AMP + CPD-11949 + PPi + H+ + H2O + ACP
   Evidence: PMID 11112538